Model Exported from COBRA Toolbox (emilpaulitz/PCM): galactolipid synthesis, prokaryotic pathway
Organism: an organism or community that the file does not name
36 reactions and 4 genes.

1. monogalactosyldiacylglycerol synthase (MGDGS_h1), EC 2.4.1.46
   UDP-alpha-D-galactose [chloroplast] + [GL0201] DG(16:0/16:0) [chloroplastMembrane] => Uridine diphosphate [chloroplast] + H+, proton [chloroplast] + [GL0501] MGDG(16:0/16:0) [chloroplastMembrane]
   KEGG R02691

2. palmitoyl-(glycerolipid) 7-desaturase (FAD5_h1), EC 1.14.19.42
   O2, oxygen [chloroplast] + 2 H+, proton [chloroplast] + 2 Reduced ferredoxin [chloroplast] + [GL0501] MGDG(16:0/16:0) [chloroplastMembrane] => 2 H2O, water [chloroplast] + 2 Oxidized ferredoxin [chloroplast] + [GL0501] MGDG(16:0/16:1(7Z)) [chloroplastMembrane]
   Genes: ATSus_1_3G25060

3. palmitoyl-(glycerolipid) 7-desaturase (FAD5_h2), EC 1.14.19.42
   O2, oxygen [chloroplast] + 2 H+, proton [chloroplast] + 2 Reduced ferredoxin [chloroplast] + [GL0501] MGDG(16:0/16:1(7Z)) [chloroplastMembrane] => 2 H2O, water [chloroplast] + 2 Oxidized ferredoxin [chloroplast] + [GL0501] MGDG(16:1(7Z)/16:1(7Z)) [chloroplastMembrane]
   Genes: ATSus_1_3G25060

4. digalactosyldiacylglycerol synthase (DGDGS_h3), EC 2.4.1.241
   UDP-alpha-D-galactose [chloroplast] + [GL0501] MGDG(16:1(7Z)/16:1(7Z)) [chloroplastMembrane] => Uridine diphosphate [chloroplast] + H+, proton [chloroplast] + [GL0501] DGDG(16:1(7Z)/16:1(7Z)) [chloroplastMembrane]
   KEGG R04469

5. palmitoyl-(glycerolipid) 7-desaturase (FAD5_h3), EC 1.14.19.42
   O2, oxygen [chloroplast] + 2 H+, proton [chloroplast] + 2 Reduced ferredoxin [chloroplast] + [GL0501] MGDG(18:1(9Z)/16:0), prokaryotic [chloroplastMembrane] => 2 H2O, water [chloroplast] + 2 Oxidized ferredoxin [chloroplast] + [GL0501] MGDG(18:1(9Z)/16:1(7Z)), prokaryotic [chloroplastMembrane]
   Genes: ATSus_1_3G25060

6. omega-6 fatty acid desaturase, chloroplastic (FAD6_h3), EC 1.14.19.23
   O2, oxygen [chloroplast] + 2 H+, proton [chloroplast] + 2 Reduced ferredoxin [chloroplast] + [GL0501] MGDG(18:1(9Z)/16:1(7Z)), prokaryotic [chloroplastMembrane] => 2 H2O, water [chloroplast] + 2 Oxidized ferredoxin [chloroplast] + [GL0501] MGDG(18:2(9Z,12Z)/16:1(7Z)), prokaryotic [chloroplastMembrane]
   Genes: ATSus_1_4G38200

7. omega-6 fatty acid desaturase, chloroplastic (FAD6_h5), EC 1.14.19.23
   O2, oxygen [chloroplast] + 2 H+, proton [chloroplast] + 2 Reduced ferredoxin [chloroplast] + [GL0501] MGDG(18:2(9Z,12Z)/16:1(7Z)), prokaryotic [chloroplastMembrane] => 2 H2O, water [chloroplast] + 2 Oxidized ferredoxin [chloroplast] + [GL0501] MGDG(18:2(9Z,12Z)/16:2(7Z,10Z)), prokaryotic [chloroplastMembrane]
   Genes: ATSus_1_4G38200

8. sn-2 acyl-lipid omega-3 desaturase, chloroplastic (FAD7_8_h3_EXP_1), EC 1.14.19.35
   O2, oxygen [chloroplast] + 2 H+, proton [chloroplast] + 2 Reduced ferredoxin [chloroplast] + [GL0501] MGDG(18:2(9Z,12Z)/16:2(7Z,10Z)), prokaryotic [chloroplastMembrane] => 2 H2O, water [chloroplast] + 2 Oxidized ferredoxin [chloroplast] + [GL0501] MGDG(18:2(9Z,12Z)/16:3(7Z,10Z,13Z)), prokaryotic [chloroplastMembrane]
   Genes: ATSus_1_3G20060

9. sn-2 acyl-lipid omega-3 desaturase, chloroplastic (FAD7_8_h5_EXP_1), EC 1.14.19.35
   O2, oxygen [chloroplast] + 2 H+, proton [chloroplast] + 2 Reduced ferredoxin [chloroplast] + [GL0501] MGDG(18:2(9Z,12Z)/16:3(7Z,10Z,13Z)), prokaryotic [chloroplastMembrane] => 2 H2O, water [chloroplast] + 2 Oxidized ferredoxin [chloroplast] + [GL0501] MGDG(18:3(9Z,12Z,15Z)/16:3(7Z,10Z,13Z)), prokaryotic [chloroplastMembrane]
   Genes: ATSus_1_3G20060

10. sn-2 acyl-lipid omega-3 desaturase, chloroplastic (FAD7_8_h5_EXP_2), EC 1.14.19.35
   O2, oxygen [chloroplast] + 2 H+, proton [chloroplast] + 2 Reduced ferredoxin [chloroplast] + [GL0501] MGDG(18:2(9Z,12Z)/16:3(7Z,10Z,13Z)), prokaryotic [chloroplastMembrane] => 2 H2O, water [chloroplast] + 2 Oxidized ferredoxin [chloroplast] + [GL0501] MGDG(18:3(9Z,12Z,15Z)/16:3(7Z,10Z,13Z)), prokaryotic [chloroplastMembrane]
   Genes: ATSus_1_5G14330

11. sn-2 acyl-lipid omega-3 desaturase, chloroplastic (FAD7_8_h3_EXP_2), EC 1.14.19.35
   O2, oxygen [chloroplast] + 2 H+, proton [chloroplast] + 2 Reduced ferredoxin [chloroplast] + [GL0501] MGDG(18:2(9Z,12Z)/16:2(7Z,10Z)), prokaryotic [chloroplastMembrane] => 2 H2O, water [chloroplast] + 2 Oxidized ferredoxin [chloroplast] + [GL0501] MGDG(18:2(9Z,12Z)/16:3(7Z,10Z,13Z)), prokaryotic [chloroplastMembrane]
   Genes: ATSus_1_5G14330

12. sn-2 acyl-lipid omega-3 desaturase, chloroplastic (FAD7_8_h4_EXP_1), EC 1.14.19.35
   O2, oxygen [chloroplast] + 2 H+, proton [chloroplast] + 2 Reduced ferredoxin [chloroplast] + [GL0501] MGDG(18:2(9Z,12Z)/16:2(7Z,10Z)), prokaryotic [chloroplastMembrane] => 2 H2O, water [chloroplast] + 2 Oxidized ferredoxin [chloroplast] + [GL0501] MGDG(18:3(9Z,12Z,15Z)/16:2(7Z,10Z)), prokaryotic [chloroplastMembrane]
   Genes: ATSus_1_3G20060

13. sn-2 acyl-lipid omega-3 desaturase, chloroplastic (FAD7_8_h6_EXP_1), EC 1.14.19.35
   O2, oxygen [chloroplast] + 2 H+, proton [chloroplast] + 2 Reduced ferredoxin [chloroplast] + [GL0501] MGDG(18:3(9Z,12Z,15Z)/16:2(7Z,10Z)), prokaryotic [chloroplastMembrane] => 2 H2O, water [chloroplast] + 2 Oxidized ferredoxin [chloroplast] + [GL0501] MGDG(18:3(9Z,12Z,15Z)/16:3(7Z,10Z,13Z)), prokaryotic [chloroplastMembrane]
   Genes: ATSus_1_3G20060

14. sn-2 acyl-lipid omega-3 desaturase, chloroplastic (FAD7_8_h6_EXP_2), EC 1.14.19.35
   O2, oxygen [chloroplast] + 2 H+, proton [chloroplast] + 2 Reduced ferredoxin [chloroplast] + [GL0501] MGDG(18:3(9Z,12Z,15Z)/16:2(7Z,10Z)), prokaryotic [chloroplastMembrane] => 2 H2O, water [chloroplast] + 2 Oxidized ferredoxin [chloroplast] + [GL0501] MGDG(18:3(9Z,12Z,15Z)/16:3(7Z,10Z,13Z)), prokaryotic [chloroplastMembrane]
   Genes: ATSus_1_5G14330

15. sn-2 acyl-lipid omega-3 desaturase, chloroplastic (FAD7_8_h4_EXP_2), EC 1.14.19.35
   O2, oxygen [chloroplast] + 2 H+, proton [chloroplast] + 2 Reduced ferredoxin [chloroplast] + [GL0501] MGDG(18:2(9Z,12Z)/16:2(7Z,10Z)), prokaryotic [chloroplastMembrane] => 2 H2O, water [chloroplast] + 2 Oxidized ferredoxin [chloroplast] + [GL0501] MGDG(18:3(9Z,12Z,15Z)/16:2(7Z,10Z)), prokaryotic [chloroplastMembrane]
   Genes: ATSus_1_5G14330

16. omega-6 fatty acid desaturase, chloroplastic (FAD6_h4), EC 1.14.19.23
   O2, oxygen [chloroplast] + 2 H+, proton [chloroplast] + 2 Reduced ferredoxin [chloroplast] + [GL0501] MGDG(18:1(9Z)/16:1(7Z)), prokaryotic [chloroplastMembrane] => 2 H2O, water [chloroplast] + 2 Oxidized ferredoxin [chloroplast] + [GL0501] MGDG(18:1(9Z)/16:2(7Z,10Z)), prokaryotic [chloroplastMembrane]
   Genes: ATSus_1_4G38200

17. omega-6 fatty acid desaturase, chloroplastic (FAD6_h6), EC 1.14.19.23
   O2, oxygen [chloroplast] + 2 H+, proton [chloroplast] + 2 Reduced ferredoxin [chloroplast] + [GL0501] MGDG(18:1(9Z)/16:2(7Z,10Z)), prokaryotic [chloroplastMembrane] => 2 H2O, water [chloroplast] + 2 Oxidized ferredoxin [chloroplast] + [GL0501] MGDG(18:2(9Z,12Z)/16:2(7Z,10Z)), prokaryotic [chloroplastMembrane]
   Genes: ATSus_1_4G38200

18. omega-6 fatty acid desaturase, chloroplastic (FAD6_h1), EC 1.14.19.23
   O2, oxygen [chloroplast] + 2 H+, proton [chloroplast] + 2 Reduced ferredoxin [chloroplast] + [GL0501] MGDG(16:1(7Z)/16:1(7Z)) [chloroplastMembrane] => 2 H2O, water [chloroplast] + 2 Oxidized ferredoxin [chloroplast] + [GL0501] MGDG(16:1(7Z)/16:2(7Z,10Z)) [chloroplastMembrane]
   Genes: ATSus_1_4G38200

19. omega-6 fatty acid desaturase, chloroplastic (FAD6_h2), EC 1.14.19.23
   O2, oxygen [chloroplast] + 2 H+, proton [chloroplast] + 2 Reduced ferredoxin [chloroplast] + [GL0501] MGDG(16:1(7Z)/16:2(7Z,10Z)) [chloroplastMembrane] => 2 H2O, water [chloroplast] + 2 Oxidized ferredoxin [chloroplast] + [GL0501] MGDG(16:2(7Z,10Z)/16:2(7Z,10Z)) [chloroplastMembrane]
   Genes: ATSus_1_4G38200

20. sn-2 acyl-lipid omega-3 desaturase, chloroplastic (FAD7_8_h1_EXP_1), EC 1.14.19.35
   O2, oxygen [chloroplast] + 2 H+, proton [chloroplast] + 2 Reduced ferredoxin [chloroplast] + [GL0501] MGDG(16:2(7Z,10Z)/16:2(7Z,10Z)) [chloroplastMembrane] => 2 H2O, water [chloroplast] + 2 Oxidized ferredoxin [chloroplast] + [GL0501] MGDG(16:2(7Z,10Z)/16:3(7Z,10Z,13Z)) [chloroplastMembrane]
   Genes: ATSus_1_3G20060

21. sn-2 acyl-lipid omega-3 desaturase, chloroplastic (FAD7_8_h1_EXP_2), EC 1.14.19.35
   O2, oxygen [chloroplast] + 2 H+, proton [chloroplast] + 2 Reduced ferredoxin [chloroplast] + [GL0501] MGDG(16:2(7Z,10Z)/16:2(7Z,10Z)) [chloroplastMembrane] => 2 H2O, water [chloroplast] + 2 Oxidized ferredoxin [chloroplast] + [GL0501] MGDG(16:2(7Z,10Z)/16:3(7Z,10Z,13Z)) [chloroplastMembrane]
   Genes: ATSus_1_5G14330

22. omega-6 fatty acid desaturase, chloroplastic (FAD6_h10), EC 1.14.19.23
   O2, oxygen [chloroplast] + 2 H+, proton [chloroplast] + 2 Reduced ferredoxin [chloroplast] + [GL0501] DGDG(18:1(9Z)/16:0), prokaryotic [chloroplastMembrane] => 2 H2O, water [chloroplast] + 2 Oxidized ferredoxin [chloroplast] + [GL0501] DGDG(18:2(9Z,12Z)/16:0), prokaryotic [chloroplastMembrane]
   Genes: ATSus_1_4G38200

23. sn-2 acyl-lipid omega-3 desaturase, chloroplastic (FAD7_8_h8_EXP_1), EC 1.14.19.35
   O2, oxygen [chloroplast] + 2 H+, proton [chloroplast] + 2 Reduced ferredoxin [chloroplast] + [GL0501] DGDG(18:2(9Z,12Z)/16:0), prokaryotic [chloroplastMembrane] => 2 H2O, water [chloroplast] + 2 Oxidized ferredoxin [chloroplast] + [GL0501] DGDG(18:3(9Z,12Z,15Z)/16:0), prokaryotic [chloroplastMembrane]
   Genes: ATSus_1_3G20060

24. sn-2 acyl-lipid omega-3 desaturase, chloroplastic (FAD7_8_h8_EXP_2), EC 1.14.19.35
   O2, oxygen [chloroplast] + 2 H+, proton [chloroplast] + 2 Reduced ferredoxin [chloroplast] + [GL0501] DGDG(18:2(9Z,12Z)/16:0), prokaryotic [chloroplastMembrane] => 2 H2O, water [chloroplast] + 2 Oxidized ferredoxin [chloroplast] + [GL0501] DGDG(18:3(9Z,12Z,15Z)/16:0), prokaryotic [chloroplastMembrane]
   Genes: ATSus_1_5G14330

25. omega-6 fatty acid desaturase, chloroplastic (FAD6_h11), EC 1.14.19.23
   O2, oxygen [chloroplast] + 2 H+, proton [chloroplast] + 2 Reduced ferredoxin [chloroplast] + [GL0501] DGDG(18:1(9Z)/16:2(7Z,10Z)), prokaryotic [chloroplastMembrane] => 2 H2O, water [chloroplast] + 2 Oxidized ferredoxin [chloroplast] + [GL0501] DGDG(18:2(9Z,12Z)/16:2(7Z,10Z)), prokaryotic [chloroplastMembrane]
   Genes: ATSus_1_4G38200

26. sn-2 acyl-lipid omega-3 desaturase, chloroplastic (FAD7_8_h9_EXP_1), EC 1.14.19.35
   O2, oxygen [chloroplast] + 2 H+, proton [chloroplast] + 2 Reduced ferredoxin [chloroplast] + [GL0501] DGDG(18:2(9Z,12Z)/16:2(7Z,10Z)), prokaryotic [chloroplastMembrane] => 2 H2O, water [chloroplast] + 2 Oxidized ferredoxin [chloroplast] + [GL0501] DGDG(18:3(9Z,12Z,15Z)/16:2(7Z,10Z)), prokaryotic [chloroplastMembrane]
   Genes: ATSus_1_3G20060

27. sn-2 acyl-lipid omega-3 desaturase, chloroplastic (FAD7_8_h9_EXP_2), EC 1.14.19.35
   O2, oxygen [chloroplast] + 2 H+, proton [chloroplast] + 2 Reduced ferredoxin [chloroplast] + [GL0501] DGDG(18:2(9Z,12Z)/16:2(7Z,10Z)), prokaryotic [chloroplastMembrane] => 2 H2O, water [chloroplast] + 2 Oxidized ferredoxin [chloroplast] + [GL0501] DGDG(18:3(9Z,12Z,15Z)/16:2(7Z,10Z)), prokaryotic [chloroplastMembrane]
   Genes: ATSus_1_5G14330

28. omega-6 fatty acid desaturase, chloroplastic (FAD6_h7), EC 1.14.19.23
   O2, oxygen [chloroplast] + 2 H+, proton [chloroplast] + 2 Reduced ferredoxin [chloroplast] + [GL0501] MGDG(16:0/16:1(7Z)) [chloroplastMembrane] => 2 H2O, water [chloroplast] + 2 Oxidized ferredoxin [chloroplast] + [GL0501] MGDG(16:0/16:2(7Z,10Z)) [chloroplastMembrane]
   Genes: ATSus_1_4G38200

29. sn-2 acyl-lipid omega-3 desaturase, chloroplastic (FAD7_8_h2_EXP_1), EC 1.14.19.35
   O2, oxygen [chloroplast] + 2 H+, proton [chloroplast] + 2 Reduced ferredoxin [chloroplast] + [GL0501] MGDG(16:0/16:2(7Z,10Z)) [chloroplastMembrane] => 2 H2O, water [chloroplast] + 2 Oxidized ferredoxin [chloroplast] + [GL0501] MGDG(16:0/16:3(7Z,10Z,13Z)) [chloroplastMembrane]
   Genes: ATSus_1_3G20060

30. sn-2 acyl-lipid omega-3 desaturase, chloroplastic (FAD7_8_h2_EXP_2), EC 1.14.19.35
   O2, oxygen [chloroplast] + 2 H+, proton [chloroplast] + 2 Reduced ferredoxin [chloroplast] + [GL0501] MGDG(16:0/16:2(7Z,10Z)) [chloroplastMembrane] => 2 H2O, water [chloroplast] + 2 Oxidized ferredoxin [chloroplast] + [GL0501] MGDG(16:0/16:3(7Z,10Z,13Z)) [chloroplastMembrane]
   Genes: ATSus_1_5G14330

31. omega-6 fatty acid desaturase, chloroplastic (FAD6_h8), EC 1.14.19.23
   O2, oxygen [chloroplast] + 2 H+, proton [chloroplast] + 2 Reduced ferredoxin [chloroplast] + [GL0501] DGDG(16:1(7Z)/16:1(7Z)) [chloroplastMembrane] => 2 H2O, water [chloroplast] + 2 Oxidized ferredoxin [chloroplast] + [GL0501] DGDG(16:1(7Z)_16:2(7Z,10Z)) [chloroplastMembrane]
   Genes: ATSus_1_4G38200

32. omega-6 fatty acid desaturase, chloroplastic (FAD6_h9), EC 1.14.19.23
   O2, oxygen [chloroplast] + 2 H+, proton [chloroplast] + 2 Reduced ferredoxin [chloroplast] + [GL0501] DGDG(16:1(7Z)_16:2(7Z,10Z)) [chloroplastMembrane] => 2 H2O, water [chloroplast] + 2 Oxidized ferredoxin [chloroplast] + [GL0501] DGDG(16:2(7Z,10Z)/16:2(7Z,10Z)) [chloroplastMembrane]
   Genes: ATSus_1_4G38200

33. sn-2 acyl-lipid omega-3 desaturase, chloroplastic (FAD7_8_h7_EXP_1), EC 1.14.19.35
   O2, oxygen [chloroplast] + 2 H+, proton [chloroplast] + 2 Reduced ferredoxin [chloroplast] + [GL0501] DGDG(16:2(7Z,10Z)/16:2(7Z,10Z)) [chloroplastMembrane] => 2 H2O, water [chloroplast] + 2 Oxidized ferredoxin [chloroplast] + [GL0501] DGDG(16:2(7Z,10Z)/16:3(7Z,10Z,13Z)) [chloroplastMembrane]
   Genes: ATSus_1_3G20060

34. sn-2 acyl-lipid omega-3 desaturase, chloroplastic (FAD7_8_h7_EXP_2), EC 1.14.19.35
   O2, oxygen [chloroplast] + 2 H+, proton [chloroplast] + 2 Reduced ferredoxin [chloroplast] + [GL0501] DGDG(16:2(7Z,10Z)/16:2(7Z,10Z)) [chloroplastMembrane] => 2 H2O, water [chloroplast] + 2 Oxidized ferredoxin [chloroplast] + [GL0501] DGDG(16:2(7Z,10Z)/16:3(7Z,10Z,13Z)) [chloroplastMembrane]
   Genes: ATSus_1_5G14330

35. sn-2 acyl-lipid omega-3 desaturase, chloroplastic (FAD7_8_h10_EXP_1), EC 1.14.19.35
   O2, oxygen [chloroplast] + 2 H+, proton [chloroplast] + 2 Reduced ferredoxin [chloroplast] + [GL0501] DGDG(18:2(9Z,12Z)/16:3(7Z,10Z,13Z)), prokaryotic [chloroplastMembrane] => 2 H2O, water [chloroplast] + 2 Oxidized ferredoxin [chloroplast] + [GL0501] DGDG(18:3(9Z,12Z,15Z)/16:3(7Z,10Z,13Z)), prokaryotic [chloroplastMembrane]
   Genes: ATSus_1_3G20060

36. sn-2 acyl-lipid omega-3 desaturase, chloroplastic (FAD7_8_h10_EXP_2), EC 1.14.19.35
   O2, oxygen [chloroplast] + 2 H+, proton [chloroplast] + 2 Reduced ferredoxin [chloroplast] + [GL0501] DGDG(18:2(9Z,12Z)/16:3(7Z,10Z,13Z)), prokaryotic [chloroplastMembrane] => 2 H2O, water [chloroplast] + 2 Oxidized ferredoxin [chloroplast] + [GL0501] DGDG(18:3(9Z,12Z,15Z)/16:3(7Z,10Z,13Z)), prokaryotic [chloroplastMembrane]
   Genes: ATSus_1_5G14330